Pathway: Homologous recombination - Clostridium botulinum E3
KEGG pathway cbt03440
Organism: Clostridium botulinum E3 (Prokaryotes > Bacteria > Clostridia > Clostridium)
The steps and any description are KEGG's general ones. This genome's genes are matched to them by orthology.
Class: Genetic Information Processing > Replication and repair

## Genes
recJ (CLH_0750): single-stranded-DNA-specific exonuclease RecJ [K07462; EC 3.1.-.-]
CLH_3114: single-strand binding protein family [K03111]
CLH_3380: single-strand binding protein [K03111]
CLH_0004: DNA replication and repair protein RecF [K03629]
recO (CLH_0874): DNA repair protein RecO [K03584]
recR (CLH_3224): recombination protein RecR [K06187]
recA (CLH_1238): protein RecA [K03553]
polA (CLH_2397): DNA polymerase I [K02335; EC 2.7.7.7]
ruvA (CLH_0956): Holliday junction DNA helicase RuvA [K03550]
ruvB (CLH_0957): Holliday junction DNA helicase RuvB [K03551; EC 5.6.2.4]
recG (CLH_1179): ATP-dependent DNA helicase RecG [K03655; EC 5.6.2.4]
CLH_0508: helicase, RecD/TraA family [K03581; EC 3.1.11.5]
CLH_3088: DNA polymerase III subunit alpha [K02337; EC 2.7.7.7]
polC (CLH_1219): DNA polymerase III, alpha subunit, Gram-positive type [K03763; EC 2.7.7.7]
dnaN (CLH_0002): DNA polymerase III, beta subunit [K02338; EC 2.7.7.7]
dnaX (CLH_3226): DNA polymerase III, gamma and tau subunit [K02343; EC 2.7.7.7]
holA (CLH_0849): DNA polymerase III, delta subunit [K02340; EC 2.7.7.7]
CLH_0198: DNA polymerase III subunits gamma and tau [K02341; EC 2.7.7.7]
CLH_1583: DNA polymerase III subunit epsilon [K02342; EC 2.7.7.7]
CLH_2336: exonuclease, RNase T and DNA polymerase III [K02342; EC 2.7.7.7]
priA (CLH_1165): primosomal protein N' [K04066; EC 5.6.2.4]
